Phycisphaera-mikurensis (paromita98/RECONSTRUCTION-OF-GENOME-SCALE-METABOLIC-MODEL): Bifidobacterium shunt
Organism: Phycisphaera mikurensis
34 reactions and 6 genes.

1. ATP:D-glucose 6-phosphotransferase, EC 2.7.1.1, 2.7.1.2
   ATP + D-Glucose => H+ + ADP + D-glucose-6-phosphate  (cytosol)

2. D-glucose-6-phosphate aldose-ketose-isomerase, EC 5.3.1.9
   D-glucose-6-phosphate <=> D-fructose-6-phosphate  (cytosol)
   Genes: NC_017080_1_3277846_3279411

3. D-Fructose 6-phosphate:D-glyceraldehyde-3-phosphate glycolaldehyde transferase, EC 2.2.1.1
   D-fructose-6-phosphate + Glyceraldehyde3-phosphate <=> D-Xylulose5-phosphate + D-Erythrose4-phosphate  (cytosol)

4. D-Ribulose-5-phosphate 3-epimerase, EC 5.1.3.1
   D-Ribulose5-phosphate <=> D-Xylulose5-phosphate  (cytosol)

5. Sedoheptulose-7-phosphate:D-glyceraldehyde-3-phosphate glycolaldehyde transferase, EC 2.2.1.1
   Glyceraldehyde3-phosphate + Sedoheptulose7-phosphate <=> ribose-5-phosphate + D-Xylulose5-phosphate  (cytosol)

6. D-ribose-5-phosphate aldose-ketose-isomerase, EC 5.3.1.6
   ribose-5-phosphate <=> D-Ribulose5-phosphate  (cytosol)

7. D-ribose-5-phosphate aldose-ketose-isomerase, EC 5.3.1.6
   alpha-D-Ribose 5-phosphate <=> D-Ribulose5-phosphate  (cytosol)

8. sedoheptulose-7-phosphate:D-glyceraldehyde-3-phosphate glycolaldehydetransferase, EC 2.2.1.1
   ribose-5-phosphate + Aminofructose 6-phosphate <=> Sedoheptulose7-phosphate + Iminoerythrose 4-phosphate  (cytosol)

9. sedoheptulose-7-phosphate:D-glyceraldehyde-3-phosphate glyceronetransferase, EC 2.2.1.2
   Glyceraldehyde3-phosphate + Sedoheptulose7-phosphate <=> D-fructose-6-phosphate + D-Erythrose4-phosphate  (cytosol)

10. beta-D-Glucose 6-phosphate ketol-isomerase, EC 5.3.1.9
   beta-D-Glucose 6-phosphate <=> D-fructose-6-phosphate  (cytosol)
   Genes: NC_017080_1_3277846_3279411

11. beta-D-Fructose 6-phosphate:D-glyceraldehyde-3-phosphate glycolaldehyde transferase, EC 2.2.1.1
   Glyceraldehyde3-phosphate + 6-O-phosphonato-beta-D-fructofuranose <=> D-Xylulose5-phosphate + D-Erythrose4-phosphate  (cytosol)

12. D-xylulose-5-phosphate:thiamin diphosphate glycolaldehydetransferase, EC 2.2.1.1
   TPP + D-Xylulose5-phosphate <=> Glyceraldehyde3-phosphate + 2-(1,2-Dihydroxyethyl)-TPP  (cytosol)

13. D-Glyceraldehyde-3-phosphate:NAD+ oxidoreductase(phosphorylating), EC 1.2.1.12
   Phosphate + NAD + Glyceraldehyde3-phosphate <=> H+ + NADH + 1,3-Bisphospho-D-glycerate  (cytosol)
   Genes: NC_017080_1_2274979_2276004

14. ATP:3-phospho-D-glycerate 1-phosphotransferase, EC 2.7.2.3
   ATP + 3-Phosphoglycerate <=> ADP + 1,3-Bisphospho-D-glycerate  (cytosol)
   Genes: NC_017080_1_1474705_1475892

15. Sedoheptulose-7-phosphate:D-glyceraldehyde-3-phosphate glycolaldehyde transferase, EC 2.2.1.1
   Glyceraldehyde3-phosphate + Sedoheptulose7-phosphate <=> D-Xylulose5-phosphate + alpha-D-Ribose 5-phosphate  (cytosol)

16. sedoheptulose-7-phosphate:D-glyceraldehyde-3-phosphate glycolaldehydetransferase, EC 2.2.1.1
   Aminofructose 6-phosphate + alpha-D-Ribose 5-phosphate <=> Sedoheptulose7-phosphate + Iminoerythrose 4-phosphate  (cytosol)

17. D-Sedoheptulose-7-phosphate:thiamin diphosphate glycolaldehydetransferase, EC 2.2.1.1
   TPP + Sedoheptulose7-phosphate <=> ribose-5-phosphate + 2-(1,2-Dihydroxyethyl)-TPP  (cytosol)

18. D-Sedoheptulose-7-phosphate:thiamin diphosphate glycolaldehydetransferase, EC 2.2.1.1
   TPP + Sedoheptulose7-phosphate <=> 2-(1,2-Dihydroxyethyl)-TPP + alpha-D-Ribose 5-phosphate  (cytosol)

19. alpha-D-Glucose 6-phosphate ketol-isomerase, EC 5.3.1.9
   D-glucose-6-phosphate <=> beta-D-Glucose 6-phosphate  (cytosol)
   Genes: NC_017080_1_3277846_3279411

20. 2-phospho-D-glycerate hydro-lyase (phosphoenolpyruvate-forming), EC 4.2.1.11
   2-Phospho-D-glycerate <=> H2O + Phosphoenolpyruvate  (cytosol)
   Genes: NC_017080_1_2727049_2725772

21. ATP:pyruvate 2-O-phosphotransferase, EC 2.7.1.40
   H+ + ADP + Phosphoenolpyruvate => Pyruvate + ATP  (cytosol)
   Genes: NC_017080_1_3046863_3045391

22. GTP:pyruvate 2-O-phosphotransferase, EC 2.7.1.40
   H+ + Phosphoenolpyruvate + GDP => Pyruvate + GTP  (cytosol)
   Genes: NC_017080_1_3046863_3045391

23. CTP:pyruvate 2-O-phosphotransferase, EC 2.7.1.40
   H+ + Phosphoenolpyruvate + CDP => Pyruvate + CTP  (cytosol)
   Genes: NC_017080_1_3046863_3045391

24. UTP:pyruvate 2-O-phosphotransferase, EC 2.7.1.40
   H+ + UDP + Phosphoenolpyruvate => Pyruvate + UTP  (cytosol)
   Genes: NC_017080_1_3046863_3045391

25. ITP:pyruvate 2-O-phosphotransferase, EC 2.7.1.40
   H+ + Phosphoenolpyruvate + IDP => Pyruvate + ITP  (cytosol)
   Genes: NC_017080_1_3046863_3045391

26. dATP:pyruvate 2-O-phosphotransferase, EC 2.7.1.40
   H+ + Phosphoenolpyruvate + dADP => Pyruvate + dATP  (cytosol)
   Genes: NC_017080_1_3046863_3045391

27. dGTP:pyruvate 2-O-phosphotransferase, EC 2.7.1.40
   H+ + Phosphoenolpyruvate + dGDP => Pyruvate + dGTP  (cytosol)
   Genes: NC_017080_1_3046863_3045391

28. NTP:pyruvate O2-phosphotransferase, EC 2.7.1.40
   H+ + Phosphoenolpyruvate + NDP => Pyruvate + NTP  (cytosol)
   Genes: NC_017080_1_3046863_3045391

29. 2-Phospho-D-glycerate 2,3-phosphomutase, EC 5.4.2.12
   2-Phospho-D-glycerate <=> 3-Phosphoglycerate  (cytosol)
   Genes: NC_017080_1_1765410_1767032

30. ATP:beta-D-glucose 6-phosphotransferase, EC 2.7.1.1, 2.7.1.2
   beta-D-Glucose + ATP => H+ + ADP + beta-D-Glucose 6-phosphate  (cytosol)

31. 3-Phospho-D-erythronate hydro-lyase, EC 4.2.1.11
   3-Phospho-D-erythronate <=> H2O + Phosphoenol-4-deoxy-3-tetrulosonate  (cytosol)
   Genes: NC_017080_1_2727049_2725772

32. ATP:alpha-D-glucose 6-phosphotransferase, EC 2.7.1.1, 2.7.1.2
   ATP + ALPHA-D-GLUCOSE => H+ + ADP + 6-O-phosphonato-alpha-D-glucopyranose  (cytosol)

33. alpha-D-Glucose 6-phosphate ketol-isomerase, EC 5.3.1.9
   6-O-phosphonato-alpha-D-glucopyranose <=> 6-O-phosphonato-beta-D-fructofuranose  (cytosol)
   Genes: NC_017080_1_3277846_3279411

34. Ribulose Phosphate 3 Epimerase, EC 5.1.3.1
   L-ribulose-5-phosphate <=> L-Xylulose 5-phosphate  (cytosol)